# De Novo Triacylglycerol Biosynthesis TG(a-25:0/a-21:0/i-16:0) (SMP0147033)

Organism: Mus musculus
Category: Metabolite Pathway / Metabolic

## Summary
A triglyceride (TG, triacylglycerol, TAG, or triacylglyceride) is an ester derived from glycerol and three fatty acids. Triglycerides are the main constituents of body fat in humans and other animals, as well as vegetable fat. They are also present in the blood to enable the bidirectional transference of adipose fat and blood glucose from the liver, and are a major component of human skin oils. (Wikipedia) De novo biosynthesis of triglycerides is also known as the phosphatidic acid pathway, and it is mainly associated with the liver and adipose tissue. All membrane-localized enzymes are coloured dark green in the image. First, dihydroxyacetone phosphate (or glycerone phosphate) from glycolysis is used by the cytosolic enzyme glycerol-3-phosphate dehydrogenase [NAD(+)] to synthesize sn-glycerol 3-phosphate. Second, the mitochondrial outer membrane enzyme glycerol-3-phosphate acyltransferase esterifies an acyl-group to the sn-1 position of sn-glycerol 3-phosphate to form 1-acyl-sn-glycerol 3-phosphate (lysophosphatidic acid or LPA). The next three steps are localized to the endoplasmic reticulum membrane. The enzyme 1-acyl-sn-glycerol-3-phosphate acyltransferase converts LPA into phosphatidic acid (1,2-diacyl-sn-glycerol 3-phosphate) by esterifying an acyl-group to the sn-2 position of the glycerol backbone. Next, magnesium-dependent phosphatidate phosphatase catalyzes the conversion of phosphatidic acid into diacylglycerol. Last, the enzyme diacylglycerol O-acyltransferase synthesizes triacylglycerol from diacylglycerol and a fatty acyl-CoA.

## Proteins
Glycerol-3-phosphate dehydrogenase [NAD(+)], cytoplasmic (Gpd1, P13707); Glycerol-3-phosphate dehydrogenase [NAD(+)], cytoplasmic (Gpd1, Q5DTS5); Glycerol-3-phosphate acyltransferase; 1-acyl-sn-glycerol-3-phosphate acyltransferase

## Genes in the diagram
Gpam, Agpat1, Lpin1, Dgat1

## Metabolites
Anteisoheneicosanoyl-CoA; Anteisopentacosanoyl-CoA; Coenzyme A; DG(a-25:0/a-21:0/0:0); Dihydroxyacetone phosphate; Glycerol 3-phosphate; Hydrogen Ion; Isohexadecanoyl-CoA; LysoPA(a-25:0/0:0); NAD; NADH; PA(a-25:0/a-21:0); Phosphate; TG(a-25:0/a-21:0/i-16:0); Water

## Reactions among these elements
1. Dihydroxyacetone phosphate + NADH => Glycerol 3-phosphate + NAD; enzyme: Glycerol-3-phosphate dehydrogenase [NAD(+)], cytoplasmic (Gpd1)
2. Anteisopentacosanoyl-CoA + Glycerol 3-phosphate => Coenzyme A + LysoPA(a-25:0/0:0); enzyme: Glycerol-3-phosphate acyltransferase (Gpam)
3. LysoPA(a-25:0/0:0) + Anteisoheneicosanoyl-CoA => Coenzyme A + PA(a-25:0/a-21:0); enzyme: 1-Acyl-sn-glycerol-3-phosphate acyltransferase
4. PA(a-25:0/a-21:0) + Water => DG(a-25:0/a-21:0/0:0) + Phosphate; enzyme: Phosphatidate phosphatase
5. DG(a-25:0/a-21:0/0:0) + Isohexadecanoyl-CoA => TG(a-25:0/a-21:0/i-16:0) + Coenzyme A; enzyme: Diacylglycerol O-acyltransferase

## References
PMID 3027100, PMID 3755721, PMID 3015943, PMID 1721057, PMID 16682971, PMID 16141072, PMID 9299423, PMID 14656967, PMID 15367102, PMID 11792863, PMID 11138012, PMID 9789033